Pathway: Nucleotide excision repair - Rippkaea orientalis PCC 8802
KEGG pathway cyh03420
Organism: Rippkaea orientalis PCC 8802 (Prokaryotes > Bacteria > Cyanobacteriota > Rippkaea)
Genes are placed on KEGG's reference pathway by orthology. The organism may not use every step.
Class: Genetic Information Processing > Replication and repair

Genes:
Cyan8802_4373: transcription-repair coupling factor [K03723; EC 5.6.2.4]
Cyan8802_3893: excinuclease ABC, A subunit [K03701]
Cyan8802_3723: excinuclease ABC, B subunit [K03702]
Cyan8802_1120: excinuclease ABC, C subunit [K03703]
Cyan8802_4154: ATP-dependent DNA helicase PcrA [K03657; EC 5.6.2.4]
Cyan8802_3290: UvrD/REP helicase [K03657; EC 5.6.2.4]
Cyan8802_2698: DNA ligase, NAD-dependent [K01972; EC 6.5.1.2]
